Cardiolipin Biosynthesis CL(a-13:0/i-13:0/i-21:0/i-14:0) (SMP0045853, PW046759)

Organism: Homo sapiens
Category: Disease

Description:
Cardiolipin (CL) is an important component of the inner mitochondrial membrane where it constitutes about 20% of the total lipid composition. It is essential for the optimal function of numerous enzymes that are involved in mitochondrial energy metabolism. (Wikipedia) Cardiolipin biosynthesis occurs mainly in the mitochondria, but there also exists an alternative synthesis route for CDP-diacylglycerol that takes place in the endoplasmic reticulum. This second route may supplement this pathway. All membrane-localized enzymes are coloured dark green in the image. First, dihydroxyacetone phosphate (or glycerone phosphate) from glycolysis is used by the cytosolic enzyme glycerol-3-phosphate dehydrogenase [NAD(+)] to synthesize sn-glycerol 3-phosphate. Second, the mitochondrial outer membrane enzyme glycerol-3-phosphate acyltransferase esterifies an acyl-group to the sn-1 position of sn-glycerol 3-phosphate to form 1-acyl-sn-glycerol 3-phosphate (lysophosphatidic acid or LPA). Third, the enzyme 1-acyl-sn-glycerol-3-phosphate acyltransferase converts LPA into phosphatidic acid (PA or 1,2-diacyl-sn-glycerol 3-phosphate) by esterifying an acyl-group to the sn-2 position of the glycerol backbone. PA is then transferred to the inner mitochondrial membrane to continue cardiolipin synthesis. Fourth, magnesium-dependent phosphatidate cytidylyltransferase catalyzes the conversion of PA into CDP-diacylglycerol. Fifth, CDP-diacylglycerol--glycerol-3-phosphate 3-phosphatidyltransferase synthesizes phosphatidylglycerophosphate (PGP). Sixth, phosphatidylglycerophosphatase and protein-tyrosine phosphatase dephosphorylates PGP to form phosphatidylglycerol (PG). Last, cardiolipin synthase catalyzes the synthesis of cardiolipin by transferring a phosphatidyl group from a second CDP-diacylglycerol to PG. It requires a divalent metal cation cofactor. Newly synthesized cardiolipins undergo remodeling, a process carried out by the enzyme tafazzin. A mutated tafazzin gene disrupts this post-synthetic remodeling and causes Barth syndrome (BTHS), an X-linked human disease (PMID: 16973164). BTHS patients seem to lack acyl specificity and consequently, many potential cardiolipin species can exist (PMID: 16226238).

Reactions:
1. NADH + Dihydroxyacetone phosphate + Hydrogen Ion => NAD + Glycerol 3-phosphate; enzyme: Glycerol-3-phosphate dehydrogenase [NAD(+)], cytoplasmic (GPD1)
2. Anteisotridecanoyl-CoA + Glycerol 3-phosphate => Coenzyme A + LPA(a-13:0/0:0); enzyme: Glycerol-3-phosphate acyltransferase 1, mitochondrial (GPAM)
3. LPA(a-13:0/0:0) + Isotridecanoyl-CoA => Coenzyme A + PA(a-13:0/i-13:0); enzyme: 1-acyl-sn-glycerol-3-phosphate acyltransferase epsilon (AGPAT5)
4. Cytidine triphosphate + PA(a-13:0/i-13:0) => CDP-DG(a-13:0/i-13:0) + Pyrophosphate; enzyme: Phosphatidate cytidylyltransferase 2 (CDS2); EC 2.7.7.41
5. CDP-DG(a-13:0/i-13:0) + Glycerol 3-phosphate => Cytidine monophosphate + PGP(a-13:0/i-13:0); enzyme: CDP-diacylglycerol--glycerol-3-phosphate 3-phosphatidyltransferase, mitochondrial (PGS1); EC 2.7.8.5
6. PGP(a-13:0/i-13:0) + Water => PG(a-13:0/i-13:0) + Phosphate; enzyme: Phosphatidylglycerophosphatase and protein-tyrosine phosphatase 1 (PTPMT1)
7. CDP-DG(i-21:0/i-14:0) + PG(a-13:0/i-13:0) => Cytidine monophosphate + CL(a-13:0/i-13:0/i-21:0/i-14:0); enzyme: Cardiolipin synthase (CRLS1)

Linked pathways:
Glycolysis via Dihydroxyacetone phosphate

Proteins:
Phosphatidate cytidylyltransferase 2 (CDS2, O95674); Cardiolipin synthase (CRLS1, Q9UJA2); CDP-diacylglycerol--glycerol-3-phosphate 3-phosphatidyltransferase, mitochondrial (PGS1, Q32NB8); Glycerol-3-phosphate acyltransferase 1, mitochondrial (GPAM, Q9HCL2); Glycerol-3-phosphate dehydrogenase [NAD(+)], cytoplasmic (GPD1, P21695); Phosphatidylglycerophosphatase and protein-tyrosine phosphatase 1 (PTPMT1, Q8WUK0); 1-acyl-sn-glycerol-3-phosphate acyltransferase epsilon (AGPAT5, Q9NUQ2)

Metabolites:
Anteisotridecanoyl-CoA; CDP-DG(a-13:0/i-13:0); CDP-DG(i-21:0/i-14:0); CL(a-13:0/i-13:0/i-21:0/i-14:0); Coenzyme A; Cytidine monophosphate; Cytidine triphosphate; Dihydroxyacetone phosphate; Glycerol 3-phosphate; Hydrogen Ion; Isotridecanoyl-CoA; LPA(a-13:0/0:0); NAD; NADH; PA(a-13:0/i-13:0); PG(a-13:0/i-13:0); PGP(a-13:0/i-13:0); Phosphate; Pyrophosphate; Water

References:
PMID 16678169, PMID 21173190, PMID 22409430, PMID 18238778, PMID 16460752, PMID 24549054, PMID 7772607, PMID 14702039, PMID 17974005